modelSCE_HSA (edkerk/pcSecYeastSpecies): Reactions with no subsystem (part 91 of 132)
Organism: Saccharomyces cerevisiae S288C
21267 reactions and 874 genes.

18078. r_YBR121C_peptide_translation
   2674 H2O + 1337 ATP + 1337 GTP + 49 Ala-tRNA(Ala) + 36 Arg-tRNA(Arg) + 23 Asn-tRNA(Asn) + 49 Asp-tRNA(Asp) + 6 Cys-tRNA(Cys) + 16 Gln-tRNA(Gln) + 61 Glu-tRNA(Glu) + 41 Gly-tRNA(Gly) + 13 His-tRNA(His) + 37 Ile-tRNA(Ile) + 56 Leu-tRNA(Leu) + 60 Lys-tRNA(Lys) + 13 Met-tRNA(Met) + 33 Phe-tRNA(Phe) + 30 Pro-tRNA(Pro) + 39 Ser-tRNA(Ser) + 30 Thr-tRNA(Thr) + 7 Trp-tRNA(Trp) + 18 Tyr-tRNA(Tyr) + 51 Val-tRNA(Val) → 2674 H+ + 2674 phosphate + 1337 ADP + 1337 GDP + 49 tRNA(Ala) + 36 tRNA(Arg) + 23 tRNA(Asn) + 49 tRNA(Asp) + 6 tRNA(Cys) + 16 tRNA(Gln) + 61 tRNA(Glu) + 41 tRNA(Gly) + 13 tRNA(His) + 37 tRNA(Ile) + 56 tRNA(Leu) + 60 tRNA(Lys) + 13 tRNA(Met) + 33 tRNA(Phe) + 30 tRNA(Pro) + 39 tRNA(Ser) + 30 tRNA(Thr) + 7 tRNA(Trp) + 18 tRNA(Tyr) + 51 tRNA(Val) + YBR121C_peptide  (cytoplasm)

18079. r_YBR126C_peptide_translation
   1986 H2O + 993 ATP + 993 GTP + 23 Ala-tRNA(Ala) + 15 Arg-tRNA(Arg) + 30 Asn-tRNA(Asn) + 24 Asp-tRNA(Asp) + 4 Cys-tRNA(Cys) + 18 Gln-tRNA(Gln) + 35 Glu-tRNA(Glu) + 31 Gly-tRNA(Gly) + 15 His-tRNA(His) + 30 Ile-tRNA(Ile) + 46 Leu-tRNA(Leu) + 32 Lys-tRNA(Lys) + 9 Met-tRNA(Met) + 24 Phe-tRNA(Phe) + 19 Pro-tRNA(Pro) + 39 Ser-tRNA(Ser) + 26 Thr-tRNA(Thr) + 10 Trp-tRNA(Trp) + 21 Tyr-tRNA(Tyr) + 45 Val-tRNA(Val) → 1986 H+ + 1986 phosphate + 993 ADP + 993 GDP + 23 tRNA(Ala) + 15 tRNA(Arg) + 30 tRNA(Asn) + 24 tRNA(Asp) + 4 tRNA(Cys) + 18 tRNA(Gln) + 35 tRNA(Glu) + 31 tRNA(Gly) + 15 tRNA(His) + 30 tRNA(Ile) + 46 tRNA(Leu) + 32 tRNA(Lys) + 9 tRNA(Met) + 24 tRNA(Phe) + 19 tRNA(Pro) + 39 tRNA(Ser) + 26 tRNA(Thr) + 10 tRNA(Trp) + 21 tRNA(Tyr) + 45 tRNA(Val) + YBR126C_peptide  (cytoplasm)

18080. r_YBR127C_peptide_translation
   2074 H2O + 1037 ATP + 1037 GTP + 36 Ala-tRNA(Ala) + 33 Arg-tRNA(Arg) + 23 Asn-tRNA(Asn) + 36 Asp-tRNA(Asp) + Cys-tRNA(Cys) + 16 Gln-tRNA(Gln) + 44 Glu-tRNA(Glu) + 37 Gly-tRNA(Gly) + 7 His-tRNA(His) + 42 Ile-tRNA(Ile) + 42 Leu-tRNA(Leu) + 26 Lys-tRNA(Lys) + 13 Met-tRNA(Met) + 20 Phe-tRNA(Phe) + 27 Pro-tRNA(Pro) + 33 Ser-tRNA(Ser) + 31 Thr-tRNA(Thr) + Trp-tRNA(Trp) + 19 Tyr-tRNA(Tyr) + 31 Val-tRNA(Val) → 2074 H+ + 2074 phosphate + 1037 ADP + 1037 GDP + 36 tRNA(Ala) + 33 tRNA(Arg) + 23 tRNA(Asn) + 36 tRNA(Asp) + tRNA(Cys) + 16 tRNA(Gln) + 44 tRNA(Glu) + 37 tRNA(Gly) + 7 tRNA(His) + 42 tRNA(Ile) + 42 tRNA(Leu) + 26 tRNA(Lys) + 13 tRNA(Met) + 20 tRNA(Phe) + 27 tRNA(Pro) + 33 tRNA(Ser) + 31 tRNA(Thr) + tRNA(Trp) + 19 tRNA(Tyr) + 31 tRNA(Val) + YBR127C_peptide  (cytoplasm)

18081. r_YBR132C_peptide_translation
   2390 H2O + 1195 ATP + 1195 GTP + 42 Ala-tRNA(Ala) + 24 Arg-tRNA(Arg) + 25 Asn-tRNA(Asn) + 25 Asp-tRNA(Asp) + 14 Cys-tRNA(Cys) + 14 Gln-tRNA(Gln) + 28 Glu-tRNA(Glu) + 39 Gly-tRNA(Gly) + 11 His-tRNA(His) + 52 Ile-tRNA(Ile) + 57 Leu-tRNA(Leu) + 28 Lys-tRNA(Lys) + 12 Met-tRNA(Met) + 42 Phe-tRNA(Phe) + 26 Pro-tRNA(Pro) + 45 Ser-tRNA(Ser) + 29 Thr-tRNA(Thr) + 11 Trp-tRNA(Trp) + 31 Tyr-tRNA(Tyr) + 42 Val-tRNA(Val) → 2390 H+ + 2390 phosphate + 1195 ADP + 1195 GDP + 42 tRNA(Ala) + 24 tRNA(Arg) + 25 tRNA(Asn) + 25 tRNA(Asp) + 14 tRNA(Cys) + 14 tRNA(Gln) + 28 tRNA(Glu) + 39 tRNA(Gly) + 11 tRNA(His) + 52 tRNA(Ile) + 57 tRNA(Leu) + 28 tRNA(Lys) + 12 tRNA(Met) + 42 tRNA(Phe) + 26 tRNA(Pro) + 45 tRNA(Ser) + 29 tRNA(Thr) + 11 tRNA(Trp) + 31 tRNA(Tyr) + 42 tRNA(Val) + YBR132C_peptide  (cytoplasm)

18082. r_YBR145W_peptide_translation
   1410 H2O + 705 ATP + 705 GTP + 31 Ala-tRNA(Ala) + 9 Arg-tRNA(Arg) + 14 Asn-tRNA(Asn) + 15 Asp-tRNA(Asp) + 10 Cys-tRNA(Cys) + 10 Gln-tRNA(Gln) + 22 Glu-tRNA(Glu) + 40 Gly-tRNA(Gly) + 10 His-tRNA(His) + 26 Ile-tRNA(Ile) + 21 Leu-tRNA(Leu) + 22 Lys-tRNA(Lys) + 6 Met-tRNA(Met) + 13 Phe-tRNA(Phe) + 16 Pro-tRNA(Pro) + 19 Ser-tRNA(Ser) + 15 Thr-tRNA(Thr) + 5 Trp-tRNA(Trp) + 12 Tyr-tRNA(Tyr) + 36 Val-tRNA(Val) → 1410 H+ + 1410 phosphate + 705 ADP + 705 GDP + 31 tRNA(Ala) + 9 tRNA(Arg) + 14 tRNA(Asn) + 15 tRNA(Asp) + 10 tRNA(Cys) + 10 tRNA(Gln) + 22 tRNA(Glu) + 40 tRNA(Gly) + 10 tRNA(His) + 26 tRNA(Ile) + 21 tRNA(Leu) + 22 tRNA(Lys) + 6 tRNA(Met) + 13 tRNA(Phe) + 16 tRNA(Pro) + 19 tRNA(Ser) + 15 tRNA(Thr) + 5 tRNA(Trp) + 12 tRNA(Tyr) + 36 tRNA(Val) + YBR145W_peptide  (cytoplasm)

18083. r_YBR147W_peptide_translation
   1190 H2O + 595 ATP + 595 GTP + 16 Ala-tRNA(Ala) + 7 Arg-tRNA(Arg) + 16 Asn-tRNA(Asn) + 10 Asp-tRNA(Asp) + 6 Cys-tRNA(Cys) + 11 Gln-tRNA(Gln) + 16 Glu-tRNA(Glu) + 16 Gly-tRNA(Gly) + His-tRNA(His) + 33 Ile-tRNA(Ile) + 42 Leu-tRNA(Leu) + 16 Lys-tRNA(Lys) + 9 Met-tRNA(Met) + 19 Phe-tRNA(Phe) + 14 Pro-tRNA(Pro) + 23 Ser-tRNA(Ser) + 7 Thr-tRNA(Thr) + 5 Trp-tRNA(Trp) + 12 Tyr-tRNA(Tyr) + 18 Val-tRNA(Val) → 1190 H+ + 1190 phosphate + 595 ADP + 595 GDP + 16 tRNA(Ala) + 7 tRNA(Arg) + 16 tRNA(Asn) + 10 tRNA(Asp) + 6 tRNA(Cys) + 11 tRNA(Gln) + 16 tRNA(Glu) + 16 tRNA(Gly) + tRNA(His) + 33 tRNA(Ile) + 42 tRNA(Leu) + 16 tRNA(Lys) + 9 tRNA(Met) + 19 tRNA(Phe) + 14 tRNA(Pro) + 23 tRNA(Ser) + 7 tRNA(Thr) + 5 tRNA(Trp) + 12 tRNA(Tyr) + 18 tRNA(Val) + YBR147W_peptide  (cytoplasm)

18084. r_YBR149W_peptide_translation
   1382 H2O + 691 ATP + 691 GTP + 21 Ala-tRNA(Ala) + 13 Arg-tRNA(Arg) + 17 Asn-tRNA(Asn) + 19 Asp-tRNA(Asp) + 3 Cys-tRNA(Cys) + 7 Gln-tRNA(Gln) + 29 Glu-tRNA(Glu) + 19 Gly-tRNA(Gly) + 10 His-tRNA(His) + 24 Ile-tRNA(Ile) + 40 Leu-tRNA(Leu) + 26 Lys-tRNA(Lys) + 6 Met-tRNA(Met) + 12 Phe-tRNA(Phe) + 21 Pro-tRNA(Pro) + 20 Ser-tRNA(Ser) + 19 Thr-tRNA(Thr) + 4 Trp-tRNA(Trp) + 14 Tyr-tRNA(Tyr) + 21 Val-tRNA(Val) → 1382 H+ + 1382 phosphate + 691 ADP + 691 GDP + 21 tRNA(Ala) + 13 tRNA(Arg) + 17 tRNA(Asn) + 19 tRNA(Asp) + 3 tRNA(Cys) + 7 tRNA(Gln) + 29 tRNA(Glu) + 19 tRNA(Gly) + 10 tRNA(His) + 24 tRNA(Ile) + 40 tRNA(Leu) + 26 tRNA(Lys) + 6 tRNA(Met) + 12 tRNA(Phe) + 21 tRNA(Pro) + 20 tRNA(Ser) + 19 tRNA(Thr) + 4 tRNA(Trp) + 14 tRNA(Tyr) + 21 tRNA(Val) + YBR149W_peptide  (cytoplasm)

18085. r_YBR153W_peptide_translation
   982 H2O + 491 ATP + 491 GTP + 10 Ala-tRNA(Ala) + 10 Arg-tRNA(Arg) + 12 Asn-tRNA(Asn) + 15 Asp-tRNA(Asp) + 4 Cys-tRNA(Cys) + 10 Gln-tRNA(Gln) + 11 Glu-tRNA(Glu) + 16 Gly-tRNA(Gly) + 6 His-tRNA(His) + 20 Ile-tRNA(Ile) + 23 Leu-tRNA(Leu) + 14 Lys-tRNA(Lys) + 6 Met-tRNA(Met) + 7 Phe-tRNA(Phe) + 17 Pro-tRNA(Pro) + 16 Ser-tRNA(Ser) + 20 Thr-tRNA(Thr) + 5 Trp-tRNA(Trp) + 4 Tyr-tRNA(Tyr) + 19 Val-tRNA(Val) → 982 H+ + 982 phosphate + 491 ADP + 491 GDP + 10 tRNA(Ala) + 10 tRNA(Arg) + 12 tRNA(Asn) + 15 tRNA(Asp) + 4 tRNA(Cys) + 10 tRNA(Gln) + 11 tRNA(Glu) + 16 tRNA(Gly) + 6 tRNA(His) + 20 tRNA(Ile) + 23 tRNA(Leu) + 14 tRNA(Lys) + 6 tRNA(Met) + 7 tRNA(Phe) + 17 tRNA(Pro) + 16 tRNA(Ser) + 20 tRNA(Thr) + 5 tRNA(Trp) + 4 tRNA(Tyr) + 19 tRNA(Val) + YBR153W_peptide  (cytoplasm)

18086. r_YBR159W_peptide_translation
   1394 H2O + 697 ATP + 697 GTP + 24 Ala-tRNA(Ala) + 17 Arg-tRNA(Arg) + 14 Asn-tRNA(Asn) + 8 Asp-tRNA(Asp) + 5 Cys-tRNA(Cys) + 16 Gln-tRNA(Gln) + 21 Glu-tRNA(Glu) + 22 Gly-tRNA(Gly) + 5 His-tRNA(His) + 30 Ile-tRNA(Ile) + 38 Leu-tRNA(Leu) + 26 Lys-tRNA(Lys) + 8 Met-tRNA(Met) + 16 Phe-tRNA(Phe) + 10 Pro-tRNA(Pro) + 29 Ser-tRNA(Ser) + 23 Thr-tRNA(Thr) + 3 Trp-tRNA(Trp) + 10 Tyr-tRNA(Tyr) + 23 Val-tRNA(Val) → 1394 H+ + 1394 phosphate + 697 ADP + 697 GDP + 24 tRNA(Ala) + 17 tRNA(Arg) + 14 tRNA(Asn) + 8 tRNA(Asp) + 5 tRNA(Cys) + 16 tRNA(Gln) + 21 tRNA(Glu) + 22 tRNA(Gly) + 5 tRNA(His) + 30 tRNA(Ile) + 38 tRNA(Leu) + 26 tRNA(Lys) + 8 tRNA(Met) + 16 tRNA(Phe) + 10 tRNA(Pro) + 29 tRNA(Ser) + 23 tRNA(Thr) + 3 tRNA(Trp) + 10 tRNA(Tyr) + 23 tRNA(Val) + YBR159W_peptide  (cytoplasm)

18087. r_YBR161W_peptide_translation
   1510 H2O + 755 ATP + 755 GTP + 11 Ala-tRNA(Ala) + 17 Arg-tRNA(Arg) + 20 Asn-tRNA(Asn) + 24 Asp-tRNA(Asp) + 5 Cys-tRNA(Cys) + 9 Gln-tRNA(Gln) + 15 Glu-tRNA(Glu) + 17 Gly-tRNA(Gly) + 12 His-tRNA(His) + 32 Ile-tRNA(Ile) + 33 Leu-tRNA(Leu) + 33 Lys-tRNA(Lys) + 8 Met-tRNA(Met) + 24 Phe-tRNA(Phe) + 20 Pro-tRNA(Pro) + 27 Ser-tRNA(Ser) + 25 Thr-tRNA(Thr) + 10 Trp-tRNA(Trp) + 23 Tyr-tRNA(Tyr) + 12 Val-tRNA(Val) → 1510 H+ + 1510 phosphate + 755 ADP + 755 GDP + 11 tRNA(Ala) + 17 tRNA(Arg) + 20 tRNA(Asn) + 24 tRNA(Asp) + 5 tRNA(Cys) + 9 tRNA(Gln) + 15 tRNA(Glu) + 17 tRNA(Gly) + 12 tRNA(His) + 32 tRNA(Ile) + 33 tRNA(Leu) + 33 tRNA(Lys) + 8 tRNA(Met) + 24 tRNA(Phe) + 20 tRNA(Pro) + 27 tRNA(Ser) + 25 tRNA(Thr) + 10 tRNA(Trp) + 23 tRNA(Tyr) + 12 tRNA(Val) + YBR161W_peptide  (cytoplasm)

18088. r_YBR166C_peptide_translation
   1814 H2O + 907 ATP + 907 GTP + 29 Ala-tRNA(Ala) + 9 Arg-tRNA(Arg) + 20 Asn-tRNA(Asn) + 23 Asp-tRNA(Asp) + 7 Cys-tRNA(Cys) + 17 Gln-tRNA(Gln) + 29 Glu-tRNA(Glu) + 25 Gly-tRNA(Gly) + 13 His-tRNA(His) + 37 Ile-tRNA(Ile) + 43 Leu-tRNA(Leu) + 37 Lys-tRNA(Lys) + 9 Met-tRNA(Met) + 20 Phe-tRNA(Phe) + 15 Pro-tRNA(Pro) + 42 Ser-tRNA(Ser) + 22 Thr-tRNA(Thr) + 8 Trp-tRNA(Trp) + 20 Tyr-tRNA(Tyr) + 28 Val-tRNA(Val) → 1814 H+ + 1814 phosphate + 907 ADP + 907 GDP + 29 tRNA(Ala) + 9 tRNA(Arg) + 20 tRNA(Asn) + 23 tRNA(Asp) + 7 tRNA(Cys) + 17 tRNA(Gln) + 29 tRNA(Glu) + 25 tRNA(Gly) + 13 tRNA(His) + 37 tRNA(Ile) + 43 tRNA(Leu) + 37 tRNA(Lys) + 9 tRNA(Met) + 20 tRNA(Phe) + 15 tRNA(Pro) + 42 tRNA(Ser) + 22 tRNA(Thr) + 8 tRNA(Trp) + 20 tRNA(Tyr) + 28 tRNA(Val) + YBR166C_peptide  (cytoplasm)

18089. r_YBR176W_peptide_translation
   1254 H2O + 627 ATP + 627 GTP + 16 Ala-tRNA(Ala) + 7 Arg-tRNA(Arg) + 12 Asn-tRNA(Asn) + 15 Asp-tRNA(Asp) + 7 Cys-tRNA(Cys) + 13 Gln-tRNA(Gln) + 15 Glu-tRNA(Glu) + 23 Gly-tRNA(Gly) + 5 His-tRNA(His) + 21 Ile-tRNA(Ile) + 26 Leu-tRNA(Leu) + 26 Lys-tRNA(Lys) + 15 Met-tRNA(Met) + 13 Phe-tRNA(Phe) + 8 Pro-tRNA(Pro) + 29 Ser-tRNA(Ser) + 24 Thr-tRNA(Thr) + 3 Trp-tRNA(Trp) + 10 Tyr-tRNA(Tyr) + 25 Val-tRNA(Val) → 1254 H+ + 1254 phosphate + 627 ADP + 627 GDP + 16 tRNA(Ala) + 7 tRNA(Arg) + 12 tRNA(Asn) + 15 tRNA(Asp) + 7 tRNA(Cys) + 13 tRNA(Gln) + 15 tRNA(Glu) + 23 tRNA(Gly) + 5 tRNA(His) + 21 tRNA(Ile) + 26 tRNA(Leu) + 26 tRNA(Lys) + 15 tRNA(Met) + 13 tRNA(Phe) + 8 tRNA(Pro) + 29 tRNA(Ser) + 24 tRNA(Thr) + 3 tRNA(Trp) + 10 tRNA(Tyr) + 25 tRNA(Val) + YBR176W_peptide  (cytoplasm)

18090. r_YBR180W_peptide_translation
   2294 H2O + 1147 ATP + 1147 GTP + 43 Ala-tRNA(Ala) + 21 Arg-tRNA(Arg) + 23 Asn-tRNA(Asn) + 20 Asp-tRNA(Asp) + 8 Cys-tRNA(Cys) + 15 Gln-tRNA(Gln) + 20 Glu-tRNA(Glu) + 44 Gly-tRNA(Gly) + 12 His-tRNA(His) + 49 Ile-tRNA(Ile) + 59 Leu-tRNA(Leu) + 28 Lys-tRNA(Lys) + 17 Met-tRNA(Met) + 41 Phe-tRNA(Phe) + 30 Pro-tRNA(Pro) + 50 Ser-tRNA(Ser) + 30 Thr-tRNA(Thr) + 10 Trp-tRNA(Trp) + 20 Tyr-tRNA(Tyr) + 33 Val-tRNA(Val) → 2294 H+ + 2294 phosphate + 1147 ADP + 1147 GDP + 43 tRNA(Ala) + 21 tRNA(Arg) + 23 tRNA(Asn) + 20 tRNA(Asp) + 8 tRNA(Cys) + 15 tRNA(Gln) + 20 tRNA(Glu) + 44 tRNA(Gly) + 12 tRNA(His) + 49 tRNA(Ile) + 59 tRNA(Leu) + 28 tRNA(Lys) + 17 tRNA(Met) + 41 tRNA(Phe) + 30 tRNA(Pro) + 50 tRNA(Ser) + 30 tRNA(Thr) + 10 tRNA(Trp) + 20 tRNA(Tyr) + 33 tRNA(Val) + YBR180W_peptide  (cytoplasm)

18091. r_YBR183W_peptide_translation
   1270 H2O + 635 ATP + 635 GTP + 16 Ala-tRNA(Ala) + 11 Arg-tRNA(Arg) + 11 Asn-tRNA(Asn) + 7 Asp-tRNA(Asp) + 5 Cys-tRNA(Cys) + 6 Gln-tRNA(Gln) + 17 Glu-tRNA(Glu) + 21 Gly-tRNA(Gly) + 9 His-tRNA(His) + 28 Ile-tRNA(Ile) + 38 Leu-tRNA(Leu) + 16 Lys-tRNA(Lys) + 7 Met-tRNA(Met) + 15 Phe-tRNA(Phe) + 12 Pro-tRNA(Pro) + 22 Ser-tRNA(Ser) + 16 Thr-tRNA(Thr) + 13 Trp-tRNA(Trp) + 20 Tyr-tRNA(Tyr) + 27 Val-tRNA(Val) → 1270 H+ + 1270 phosphate + 635 ADP + 635 GDP + 16 tRNA(Ala) + 11 tRNA(Arg) + 11 tRNA(Asn) + 7 tRNA(Asp) + 5 tRNA(Cys) + 6 tRNA(Gln) + 17 tRNA(Glu) + 21 tRNA(Gly) + 9 tRNA(His) + 28 tRNA(Ile) + 38 tRNA(Leu) + 16 tRNA(Lys) + 7 tRNA(Met) + 15 tRNA(Phe) + 12 tRNA(Pro) + 22 tRNA(Ser) + 16 tRNA(Thr) + 13 tRNA(Trp) + 20 tRNA(Tyr) + 27 tRNA(Val) + YBR183W_peptide  (cytoplasm)

18092. r_YBR192W_peptide_translation
   1514 H2O + 757 ATP + 757 GTP + 26 Ala-tRNA(Ala) + 16 Arg-tRNA(Arg) + 15 Asn-tRNA(Asn) + 7 Asp-tRNA(Asp) + 3 Cys-tRNA(Cys) + 15 Gln-tRNA(Gln) + 25 Glu-tRNA(Glu) + 32 Gly-tRNA(Gly) + 6 His-tRNA(His) + 27 Ile-tRNA(Ile) + 29 Leu-tRNA(Leu) + 34 Lys-tRNA(Lys) + 10 Met-tRNA(Met) + 15 Phe-tRNA(Phe) + 15 Pro-tRNA(Pro) + 29 Ser-tRNA(Ser) + 27 Thr-tRNA(Thr) + 8 Trp-tRNA(Trp) + 15 Tyr-tRNA(Tyr) + 24 Val-tRNA(Val) → 1514 H+ + 1514 phosphate + 757 ADP + 757 GDP + 26 tRNA(Ala) + 16 tRNA(Arg) + 15 tRNA(Asn) + 7 tRNA(Asp) + 3 tRNA(Cys) + 15 tRNA(Gln) + 25 tRNA(Glu) + 32 tRNA(Gly) + 6 tRNA(His) + 27 tRNA(Ile) + 29 tRNA(Leu) + 34 tRNA(Lys) + 10 tRNA(Met) + 15 tRNA(Phe) + 15 tRNA(Pro) + 29 tRNA(Ser) + 27 tRNA(Thr) + 8 tRNA(Trp) + 15 tRNA(Tyr) + 24 tRNA(Val) + YBR192W_peptide  (cytoplasm)

18093. r_YBR196C_peptide_translation
   2222 H2O + 1111 ATP + 1111 GTP + 48 Ala-tRNA(Ala) + 10 Arg-tRNA(Arg) + 37 Asn-tRNA(Asn) + 25 Asp-tRNA(Asp) + 20 Gln-tRNA(Gln) + 35 Glu-tRNA(Glu) + 41 Gly-tRNA(Gly) + 18 His-tRNA(His) + 30 Ile-tRNA(Ile) + 47 Leu-tRNA(Leu) + 40 Lys-tRNA(Lys) + 11 Met-tRNA(Met) + 34 Phe-tRNA(Phe) + 16 Pro-tRNA(Pro) + 38 Ser-tRNA(Ser) + 42 Thr-tRNA(Thr) + 9 Trp-tRNA(Trp) + 16 Tyr-tRNA(Tyr) + 38 Val-tRNA(Val) → 2222 H+ + 2222 phosphate + 1111 ADP + 1111 GDP + 48 tRNA(Ala) + 10 tRNA(Arg) + 37 tRNA(Asn) + 25 tRNA(Asp) + 20 tRNA(Gln) + 35 tRNA(Glu) + 41 tRNA(Gly) + 18 tRNA(His) + 30 tRNA(Ile) + 47 tRNA(Leu) + 40 tRNA(Lys) + 11 tRNA(Met) + 34 tRNA(Phe) + 16 tRNA(Pro) + 38 tRNA(Ser) + 42 tRNA(Thr) + 9 tRNA(Trp) + 16 tRNA(Tyr) + 38 tRNA(Val) + YBR196C_peptide  (cytoplasm)

18094. r_YBR199W_peptide_translation
   1862 H2O + 931 ATP + 931 GTP + 19 Ala-tRNA(Ala) + 17 Arg-tRNA(Arg) + 31 Asn-tRNA(Asn) + 36 Asp-tRNA(Asp) + 8 Cys-tRNA(Cys) + 15 Gln-tRNA(Gln) + 41 Glu-tRNA(Glu) + 17 Gly-tRNA(Gly) + 11 His-tRNA(His) + 24 Ile-tRNA(Ile) + 40 Leu-tRNA(Leu) + 29 Lys-tRNA(Lys) + 12 Met-tRNA(Met) + 24 Phe-tRNA(Phe) + 22 Pro-tRNA(Pro) + 34 Ser-tRNA(Ser) + 21 Thr-tRNA(Thr) + 9 Trp-tRNA(Trp) + 32 Tyr-tRNA(Tyr) + 23 Val-tRNA(Val) → 1862 H+ + 1862 phosphate + 931 ADP + 931 GDP + 19 tRNA(Ala) + 17 tRNA(Arg) + 31 tRNA(Asn) + 36 tRNA(Asp) + 8 tRNA(Cys) + 15 tRNA(Gln) + 41 tRNA(Glu) + 17 tRNA(Gly) + 11 tRNA(His) + 24 tRNA(Ile) + 40 tRNA(Leu) + 29 tRNA(Lys) + 12 tRNA(Met) + 24 tRNA(Phe) + 22 tRNA(Pro) + 34 tRNA(Ser) + 21 tRNA(Thr) + 9 tRNA(Trp) + 32 tRNA(Tyr) + 23 tRNA(Val) + YBR199W_peptide  (cytoplasm)

18095. r_YBR204C_peptide_translation
   1506 H2O + 753 ATP + 753 GTP + 18 Ala-tRNA(Ala) + 14 Arg-tRNA(Arg) + 22 Asn-tRNA(Asn) + 24 Asp-tRNA(Asp) + 9 Cys-tRNA(Cys) + 18 Gln-tRNA(Gln) + 25 Glu-tRNA(Glu) + 18 Gly-tRNA(Gly) + 10 His-tRNA(His) + 23 Ile-tRNA(Ile) + 40 Leu-tRNA(Leu) + 30 Lys-tRNA(Lys) + 7 Met-tRNA(Met) + 23 Phe-tRNA(Phe) + 15 Pro-tRNA(Pro) + 19 Ser-tRNA(Ser) + 14 Thr-tRNA(Thr) + 8 Trp-tRNA(Trp) + 10 Tyr-tRNA(Tyr) + 29 Val-tRNA(Val) → 1506 H+ + 1506 phosphate + 753 ADP + 753 GDP + 18 tRNA(Ala) + 14 tRNA(Arg) + 22 tRNA(Asn) + 24 tRNA(Asp) + 9 tRNA(Cys) + 18 tRNA(Gln) + 25 tRNA(Glu) + 18 tRNA(Gly) + 10 tRNA(His) + 23 tRNA(Ile) + 40 tRNA(Leu) + 30 tRNA(Lys) + 7 tRNA(Met) + 23 tRNA(Phe) + 15 tRNA(Pro) + 19 tRNA(Ser) + 14 tRNA(Thr) + 8 tRNA(Trp) + 10 tRNA(Tyr) + 29 tRNA(Val) + YBR204C_peptide  (cytoplasm)

18096. r_YBR205W_peptide_translation
   1622 H2O + 811 ATP + 811 GTP + 12 Ala-tRNA(Ala) + 20 Arg-tRNA(Arg) + 15 Asn-tRNA(Asn) + 30 Asp-tRNA(Asp) + 7 Cys-tRNA(Cys) + 8 Gln-tRNA(Gln) + 18 Glu-tRNA(Glu) + 22 Gly-tRNA(Gly) + 14 His-tRNA(His) + 27 Ile-tRNA(Ile) + 29 Leu-tRNA(Leu) + 36 Lys-tRNA(Lys) + 10 Met-tRNA(Met) + 34 Phe-tRNA(Phe) + 20 Pro-tRNA(Pro) + 35 Ser-tRNA(Ser) + 18 Thr-tRNA(Thr) + 11 Trp-tRNA(Trp) + 19 Tyr-tRNA(Tyr) + 20 Val-tRNA(Val) → 1622 H+ + 1622 phosphate + 811 ADP + 811 GDP + 12 tRNA(Ala) + 20 tRNA(Arg) + 15 tRNA(Asn) + 30 tRNA(Asp) + 7 tRNA(Cys) + 8 tRNA(Gln) + 18 tRNA(Glu) + 22 tRNA(Gly) + 14 tRNA(His) + 27 tRNA(Ile) + 29 tRNA(Leu) + 36 tRNA(Lys) + 10 tRNA(Met) + 34 tRNA(Phe) + 20 tRNA(Pro) + 35 tRNA(Ser) + 18 tRNA(Thr) + 11 tRNA(Trp) + 19 tRNA(Tyr) + 20 tRNA(Val) + YBR205W_peptide  (cytoplasm)

18097. r_YBR208C_peptide_translation
   7346 H2O + 3673 ATP + 3673 GTP + 127 Ala-tRNA(Ala) + 74 Arg-tRNA(Arg) + 82 Asn-tRNA(Asn) + 97 Asp-tRNA(Asp) + 31 Cys-tRNA(Cys) + 60 Gln-tRNA(Gln) + 127 Glu-tRNA(Glu) + 144 Gly-tRNA(Gly) + 23 His-tRNA(His) + 127 Ile-tRNA(Ile) + 156 Leu-tRNA(Leu) + 117 Lys-tRNA(Lys) + 27 Met-tRNA(Met) + 72 Phe-tRNA(Phe) + 102 Pro-tRNA(Pro) + 144 Ser-tRNA(Ser) + 95 Thr-tRNA(Thr) + 22 Trp-tRNA(Trp) + 65 Tyr-tRNA(Tyr) + 144 Val-tRNA(Val) → 7346 H+ + 7346 phosphate + 3673 ADP + 3673 GDP + 127 tRNA(Ala) + 74 tRNA(Arg) + 82 tRNA(Asn) + 97 tRNA(Asp) + 31 tRNA(Cys) + 60 tRNA(Gln) + 127 tRNA(Glu) + 144 tRNA(Gly) + 23 tRNA(His) + 127 tRNA(Ile) + 156 tRNA(Leu) + 117 tRNA(Lys) + 27 tRNA(Met) + 72 tRNA(Phe) + 102 tRNA(Pro) + 144 tRNA(Ser) + 95 tRNA(Thr) + 22 tRNA(Trp) + 65 tRNA(Tyr) + 144 tRNA(Val) + YBR208C_peptide  (cytoplasm)

18098. r_YBR213W_peptide_translation
   1102 H2O + 551 ATP + 551 GTP + 11 Ala-tRNA(Ala) + 19 Arg-tRNA(Arg) + 11 Asn-tRNA(Asn) + 26 Asp-tRNA(Asp) + 8 Cys-tRNA(Cys) + 12 Gln-tRNA(Gln) + 17 Glu-tRNA(Glu) + 15 Gly-tRNA(Gly) + 6 His-tRNA(His) + 20 Ile-tRNA(Ile) + 35 Leu-tRNA(Leu) + 20 Lys-tRNA(Lys) + 6 Met-tRNA(Met) + 13 Phe-tRNA(Phe) + 13 Pro-tRNA(Pro) + 11 Ser-tRNA(Ser) + 8 Thr-tRNA(Thr) + 3 Trp-tRNA(Trp) + 10 Tyr-tRNA(Tyr) + 11 Val-tRNA(Val) → 1102 H+ + 1102 phosphate + 551 ADP + 551 GDP + 11 tRNA(Ala) + 19 tRNA(Arg) + 11 tRNA(Asn) + 26 tRNA(Asp) + 8 tRNA(Cys) + 12 tRNA(Gln) + 17 tRNA(Glu) + 15 tRNA(Gly) + 6 tRNA(His) + 20 tRNA(Ile) + 35 tRNA(Leu) + 20 tRNA(Lys) + 6 tRNA(Met) + 13 tRNA(Phe) + 13 tRNA(Pro) + 11 tRNA(Ser) + 8 tRNA(Thr) + 3 tRNA(Trp) + 10 tRNA(Tyr) + 11 tRNA(Val) + YBR213W_peptide  (cytoplasm)

18099. r_YBR218C_peptide_translation
   4726 H2O + 2363 ATP + 2363 GTP + 102 Ala-tRNA(Ala) + 65 Arg-tRNA(Arg) + 46 Asn-tRNA(Asn) + 75 Asp-tRNA(Asp) + 12 Cys-tRNA(Cys) + 48 Gln-tRNA(Gln) + 75 Glu-tRNA(Glu) + 90 Gly-tRNA(Gly) + 30 His-tRNA(His) + 73 Ile-tRNA(Ile) + 109 Leu-tRNA(Leu) + 69 Lys-tRNA(Lys) + 26 Met-tRNA(Met) + 43 Phe-tRNA(Phe) + 55 Pro-tRNA(Pro) + 65 Ser-tRNA(Ser) + 62 Thr-tRNA(Thr) + 8 Trp-tRNA(Trp) + 32 Tyr-tRNA(Tyr) + 96 Val-tRNA(Val) → 4726 H+ + 4726 phosphate + 2363 ADP + 2363 GDP + 102 tRNA(Ala) + 65 tRNA(Arg) + 46 tRNA(Asn) + 75 tRNA(Asp) + 12 tRNA(Cys) + 48 tRNA(Gln) + 75 tRNA(Glu) + 90 tRNA(Gly) + 30 tRNA(His) + 73 tRNA(Ile) + 109 tRNA(Leu) + 69 tRNA(Lys) + 26 tRNA(Met) + 43 tRNA(Phe) + 55 tRNA(Pro) + 65 tRNA(Ser) + 62 tRNA(Thr) + 8 tRNA(Trp) + 32 tRNA(Tyr) + 96 tRNA(Val) + YBR218C_peptide  (cytoplasm)

18100. r_YBR221C_peptide_translation
   1470 H2O + 735 ATP + 735 GTP + 40 Ala-tRNA(Ala) + 19 Arg-tRNA(Arg) + 11 Asn-tRNA(Asn) + 17 Asp-tRNA(Asp) + Cys-tRNA(Cys) + 10 Gln-tRNA(Gln) + 30 Glu-tRNA(Glu) + 23 Gly-tRNA(Gly) + 4 His-tRNA(His) + 20 Ile-tRNA(Ile) + 28 Leu-tRNA(Leu) + 19 Lys-tRNA(Lys) + 9 Met-tRNA(Met) + 20 Phe-tRNA(Phe) + 20 Pro-tRNA(Pro) + 27 Ser-tRNA(Ser) + 23 Thr-tRNA(Thr) + Trp-tRNA(Trp) + 12 Tyr-tRNA(Tyr) + 33 Val-tRNA(Val) → 1470 H+ + 1470 phosphate + 735 ADP + 735 GDP + 40 tRNA(Ala) + 19 tRNA(Arg) + 11 tRNA(Asn) + 17 tRNA(Asp) + tRNA(Cys) + 10 tRNA(Gln) + 30 tRNA(Glu) + 23 tRNA(Gly) + 4 tRNA(His) + 20 tRNA(Ile) + 28 tRNA(Leu) + 19 tRNA(Lys) + 9 tRNA(Met) + 20 tRNA(Phe) + 20 tRNA(Pro) + 27 tRNA(Ser) + 23 tRNA(Thr) + tRNA(Trp) + 12 tRNA(Tyr) + 33 tRNA(Val) + YBR221C_peptide  (cytoplasm)

18101. r_YBR222C_peptide_translation
   2178 H2O + 1089 ATP + 1089 GTP + 35 Ala-tRNA(Ala) + 22 Arg-tRNA(Arg) + 35 Asn-tRNA(Asn) + 24 Asp-tRNA(Asp) + 5 Cys-tRNA(Cys) + 13 Gln-tRNA(Gln) + 25 Glu-tRNA(Glu) + 32 Gly-tRNA(Gly) + 12 His-tRNA(His) + 29 Ile-tRNA(Ile) + 43 Leu-tRNA(Leu) + 40 Lys-tRNA(Lys) + 15 Met-tRNA(Met) + 35 Phe-tRNA(Phe) + 35 Pro-tRNA(Pro) + 36 Ser-tRNA(Ser) + 41 Thr-tRNA(Thr) + 2 Trp-tRNA(Trp) + 18 Tyr-tRNA(Tyr) + 47 Val-tRNA(Val) → 2178 H+ + 2178 phosphate + 1089 ADP + 1089 GDP + 35 tRNA(Ala) + 22 tRNA(Arg) + 35 tRNA(Asn) + 24 tRNA(Asp) + 5 tRNA(Cys) + 13 tRNA(Gln) + 25 tRNA(Glu) + 32 tRNA(Gly) + 12 tRNA(His) + 29 tRNA(Ile) + 43 tRNA(Leu) + 40 tRNA(Lys) + 15 tRNA(Met) + 35 tRNA(Phe) + 35 tRNA(Pro) + 36 tRNA(Ser) + 41 tRNA(Thr) + 2 tRNA(Trp) + 18 tRNA(Tyr) + 47 tRNA(Val) + YBR222C_peptide  (cytoplasm)

18102. r_YBR229C_peptide_translation
   3822 H2O + 1911 ATP + 1911 GTP + 44 Ala-tRNA(Ala) + 34 Arg-tRNA(Arg) + 64 Asn-tRNA(Asn) + 61 Asp-tRNA(Asp) + 6 Cys-tRNA(Cys) + 26 Gln-tRNA(Gln) + 56 Glu-tRNA(Glu) + 42 Gly-tRNA(Gly) + 35 His-tRNA(His) + 77 Ile-tRNA(Ile) + 76 Leu-tRNA(Leu) + 57 Lys-tRNA(Lys) + 25 Met-tRNA(Met) + 64 Phe-tRNA(Phe) + 50 Pro-tRNA(Pro) + 73 Ser-tRNA(Ser) + 58 Thr-tRNA(Thr) + 20 Trp-tRNA(Trp) + 39 Tyr-tRNA(Tyr) + 48 Val-tRNA(Val) → 3822 H+ + 3822 phosphate + 1911 ADP + 1911 GDP + 44 tRNA(Ala) + 34 tRNA(Arg) + 64 tRNA(Asn) + 61 tRNA(Asp) + 6 tRNA(Cys) + 26 tRNA(Gln) + 56 tRNA(Glu) + 42 tRNA(Gly) + 35 tRNA(His) + 77 tRNA(Ile) + 76 tRNA(Leu) + 57 tRNA(Lys) + 25 tRNA(Met) + 64 tRNA(Phe) + 50 tRNA(Pro) + 73 tRNA(Ser) + 58 tRNA(Thr) + 20 tRNA(Trp) + 39 tRNA(Tyr) + 48 tRNA(Val) + YBR229C_peptide  (cytoplasm)

18103. r_YBR235W_peptide_translation
   4486 H2O + 2243 ATP + 2243 GTP + 64 Ala-tRNA(Ala) + 44 Arg-tRNA(Arg) + 52 Asn-tRNA(Asn) + 49 Asp-tRNA(Asp) + 16 Cys-tRNA(Cys) + 48 Gln-tRNA(Gln) + 39 Glu-tRNA(Glu) + 75 Gly-tRNA(Gly) + 17 His-tRNA(His) + 83 Ile-tRNA(Ile) + 127 Leu-tRNA(Leu) + 56 Lys-tRNA(Lys) + 28 Met-tRNA(Met) + 62 Phe-tRNA(Phe) + 57 Pro-tRNA(Pro) + 99 Ser-tRNA(Ser) + 82 Thr-tRNA(Thr) + 15 Trp-tRNA(Trp) + 31 Tyr-tRNA(Tyr) + 77 Val-tRNA(Val) → 4486 H+ + 4486 phosphate + 2243 ADP + 2243 GDP + 64 tRNA(Ala) + 44 tRNA(Arg) + 52 tRNA(Asn) + 49 tRNA(Asp) + 16 tRNA(Cys) + 48 tRNA(Gln) + 39 tRNA(Glu) + 75 tRNA(Gly) + 17 tRNA(His) + 83 tRNA(Ile) + 127 tRNA(Leu) + 56 tRNA(Lys) + 28 tRNA(Met) + 62 tRNA(Phe) + 57 tRNA(Pro) + 99 tRNA(Ser) + 82 tRNA(Thr) + 15 tRNA(Trp) + 31 tRNA(Tyr) + 77 tRNA(Val) + YBR235W_peptide  (cytoplasm)

18104. r_YBR241C_peptide_translation
   1958 H2O + 979 ATP + 979 GTP + 44 Ala-tRNA(Ala) + 16 Arg-tRNA(Arg) + 16 Asn-tRNA(Asn) + 12 Asp-tRNA(Asp) + 8 Cys-tRNA(Cys) + 19 Gln-tRNA(Gln) + 19 Glu-tRNA(Glu) + 42 Gly-tRNA(Gly) + 9 His-tRNA(His) + 41 Ile-tRNA(Ile) + 51 Leu-tRNA(Leu) + 14 Lys-tRNA(Lys) + 13 Met-tRNA(Met) + 25 Phe-tRNA(Phe) + 19 Pro-tRNA(Pro) + 42 Ser-tRNA(Ser) + 31 Thr-tRNA(Thr) + 11 Trp-tRNA(Trp) + 24 Tyr-tRNA(Tyr) + 33 Val-tRNA(Val) → 1958 H+ + 1958 phosphate + 979 ADP + 979 GDP + 44 tRNA(Ala) + 16 tRNA(Arg) + 16 tRNA(Asn) + 12 tRNA(Asp) + 8 tRNA(Cys) + 19 tRNA(Gln) + 19 tRNA(Glu) + 42 tRNA(Gly) + 9 tRNA(His) + 41 tRNA(Ile) + 51 tRNA(Leu) + 14 tRNA(Lys) + 13 tRNA(Met) + 25 tRNA(Phe) + 19 tRNA(Pro) + 42 tRNA(Ser) + 31 tRNA(Thr) + 11 tRNA(Trp) + 24 tRNA(Tyr) + 33 tRNA(Val) + YBR241C_peptide  (cytoplasm)

18105. r_YBR243C_peptide_translation
   1798 H2O + 899 ATP + 899 GTP + 29 Ala-tRNA(Ala) + 16 Arg-tRNA(Arg) + 18 Asn-tRNA(Asn) + 18 Asp-tRNA(Asp) + 10 Cys-tRNA(Cys) + 5 Gln-tRNA(Gln) + 13 Glu-tRNA(Glu) + 32 Gly-tRNA(Gly) + 10 His-tRNA(His) + 41 Ile-tRNA(Ile) + 65 Leu-tRNA(Leu) + 21 Lys-tRNA(Lys) + 16 Met-tRNA(Met) + 31 Phe-tRNA(Phe) + 25 Pro-tRNA(Pro) + 24 Ser-tRNA(Ser) + 17 Thr-tRNA(Thr) + 8 Trp-tRNA(Trp) + 19 Tyr-tRNA(Tyr) + 31 Val-tRNA(Val) → 1798 H+ + 1798 phosphate + 899 ADP + 899 GDP + 29 tRNA(Ala) + 16 tRNA(Arg) + 18 tRNA(Asn) + 18 tRNA(Asp) + 10 tRNA(Cys) + 5 tRNA(Gln) + 13 tRNA(Glu) + 32 tRNA(Gly) + 10 tRNA(His) + 41 tRNA(Ile) + 65 tRNA(Leu) + 21 tRNA(Lys) + 16 tRNA(Met) + 31 tRNA(Phe) + 25 tRNA(Pro) + 24 tRNA(Ser) + 17 tRNA(Thr) + 8 tRNA(Trp) + 19 tRNA(Tyr) + 31 tRNA(Val) + YBR243C_peptide  (cytoplasm)

18106. r_YBR244W_peptide_translation
   654 H2O + 327 ATP + 327 GTP + 3 Ala-tRNA(Ala) + Arg-tRNA(Arg) + 8 Asn-tRNA(Asn) + 9 Asp-tRNA(Asp) + 4 Cys-tRNA(Cys) + 11 Gln-tRNA(Gln) + 10 Glu-tRNA(Glu) + 13 Gly-tRNA(Gly) + 7 Ile-tRNA(Ile) + 15 Leu-tRNA(Leu) + 22 Lys-tRNA(Lys) + 3 Met-tRNA(Met) + 13 Phe-tRNA(Phe) + 5 Pro-tRNA(Pro) + 14 Ser-tRNA(Ser) + 6 Thr-tRNA(Thr) + Trp-tRNA(Trp) + 7 Tyr-tRNA(Tyr) + 11 Val-tRNA(Val) → 654 H+ + 654 phosphate + 327 ADP + 327 GDP + 3 tRNA(Ala) + tRNA(Arg) + 8 tRNA(Asn) + 9 tRNA(Asp) + 4 tRNA(Cys) + 11 tRNA(Gln) + 10 tRNA(Glu) + 13 tRNA(Gly) + 7 tRNA(Ile) + 15 tRNA(Leu) + 22 tRNA(Lys) + 3 tRNA(Met) + 13 tRNA(Phe) + 5 tRNA(Pro) + 14 tRNA(Ser) + 6 tRNA(Thr) + tRNA(Trp) + 7 tRNA(Tyr) + 11 tRNA(Val) + YBR244W_peptide  (cytoplasm)

18107. r_YBR248C_peptide_translation
   2214 H2O + 1107 ATP + 1107 GTP + 37 Ala-tRNA(Ala) + 20 Arg-tRNA(Arg) + 30 Asn-tRNA(Asn) + 34 Asp-tRNA(Asp) + 9 Cys-tRNA(Cys) + 16 Gln-tRNA(Gln) + 43 Glu-tRNA(Glu) + 50 Gly-tRNA(Gly) + 9 His-tRNA(His) + 33 Ile-tRNA(Ile) + 44 Leu-tRNA(Leu) + 43 Lys-tRNA(Lys) + 7 Met-tRNA(Met) + 24 Phe-tRNA(Phe) + 25 Pro-tRNA(Pro) + 34 Ser-tRNA(Ser) + 22 Thr-tRNA(Thr) + 4 Trp-tRNA(Trp) + 25 Tyr-tRNA(Tyr) + 44 Val-tRNA(Val) → 2214 H+ + 2214 phosphate + 1107 ADP + 1107 GDP + 37 tRNA(Ala) + 20 tRNA(Arg) + 30 tRNA(Asn) + 34 tRNA(Asp) + 9 tRNA(Cys) + 16 tRNA(Gln) + 43 tRNA(Glu) + 50 tRNA(Gly) + 9 tRNA(His) + 33 tRNA(Ile) + 44 tRNA(Leu) + 43 tRNA(Lys) + 7 tRNA(Met) + 24 tRNA(Phe) + 25 tRNA(Pro) + 34 tRNA(Ser) + 22 tRNA(Thr) + 4 tRNA(Trp) + 25 tRNA(Tyr) + 44 tRNA(Val) + YBR248C_peptide  (cytoplasm)

18108. r_YBR249C_peptide_translation
   1486 H2O + 743 ATP + 743 GTP + 37 Ala-tRNA(Ala) + 17 Arg-tRNA(Arg) + 24 Asn-tRNA(Asn) + 20 Asp-tRNA(Asp) + 5 Cys-tRNA(Cys) + 14 Gln-tRNA(Gln) + 22 Glu-tRNA(Glu) + 35 Gly-tRNA(Gly) + 8 His-tRNA(His) + 25 Ile-tRNA(Ile) + 31 Leu-tRNA(Leu) + 23 Lys-tRNA(Lys) + 9 Met-tRNA(Met) + 9 Phe-tRNA(Phe) + 15 Pro-tRNA(Pro) + 21 Ser-tRNA(Ser) + 22 Thr-tRNA(Thr) + 2 Trp-tRNA(Trp) + 7 Tyr-tRNA(Tyr) + 25 Val-tRNA(Val) → 1486 H+ + 1486 phosphate + 743 ADP + 743 GDP + 37 tRNA(Ala) + 17 tRNA(Arg) + 24 tRNA(Asn) + 20 tRNA(Asp) + 5 tRNA(Cys) + 14 tRNA(Gln) + 22 tRNA(Glu) + 35 tRNA(Gly) + 8 tRNA(His) + 25 tRNA(Ile) + 31 tRNA(Leu) + 23 tRNA(Lys) + 9 tRNA(Met) + 9 tRNA(Phe) + 15 tRNA(Pro) + 21 tRNA(Ser) + 22 tRNA(Thr) + 2 tRNA(Trp) + 7 tRNA(Tyr) + 25 tRNA(Val) + YBR249C_peptide  (cytoplasm)

18109. r_YBR252W_peptide_translation
   594 H2O + 297 ATP + 297 GTP + 16 Ala-tRNA(Ala) + 7 Arg-tRNA(Arg) + 3 Asn-tRNA(Asn) + 11 Asp-tRNA(Asp) + 7 Gln-tRNA(Gln) + 4 Glu-tRNA(Glu) + 17 Gly-tRNA(Gly) + His-tRNA(His) + 11 Ile-tRNA(Ile) + 7 Leu-tRNA(Leu) + 8 Lys-tRNA(Lys) + 4 Met-tRNA(Met) + 4 Phe-tRNA(Phe) + 4 Pro-tRNA(Pro) + 12 Ser-tRNA(Ser) + 12 Thr-tRNA(Thr) + 4 Tyr-tRNA(Tyr) + 16 Val-tRNA(Val) → 594 H+ + 594 phosphate + 297 ADP + 297 GDP + 16 tRNA(Ala) + 7 tRNA(Arg) + 3 tRNA(Asn) + 11 tRNA(Asp) + 7 tRNA(Gln) + 4 tRNA(Glu) + 17 tRNA(Gly) + tRNA(His) + 11 tRNA(Ile) + 7 tRNA(Leu) + 8 tRNA(Lys) + 4 tRNA(Met) + 4 tRNA(Phe) + 4 tRNA(Pro) + 12 tRNA(Ser) + 12 tRNA(Thr) + 4 tRNA(Tyr) + 16 tRNA(Val) + YBR252W_peptide  (cytoplasm)

18110. r_YBR256C_peptide_translation
   958 H2O + 479 ATP + 479 GTP + 6 Ala-tRNA(Ala) + 7 Arg-tRNA(Arg) + 17 Asn-tRNA(Asn) + 14 Asp-tRNA(Asp) + 4 Cys-tRNA(Cys) + 11 Gln-tRNA(Gln) + 15 Glu-tRNA(Glu) + 22 Gly-tRNA(Gly) + 4 His-tRNA(His) + 28 Ile-tRNA(Ile) + 14 Leu-tRNA(Leu) + 14 Lys-tRNA(Lys) + 6 Met-tRNA(Met) + 9 Phe-tRNA(Phe) + 5 Pro-tRNA(Pro) + 18 Ser-tRNA(Ser) + 16 Thr-tRNA(Thr) + Trp-tRNA(Trp) + 6 Tyr-tRNA(Tyr) + 22 Val-tRNA(Val) → 958 H+ + 958 phosphate + 479 ADP + 479 GDP + 6 tRNA(Ala) + 7 tRNA(Arg) + 17 tRNA(Asn) + 14 tRNA(Asp) + 4 tRNA(Cys) + 11 tRNA(Gln) + 15 tRNA(Glu) + 22 tRNA(Gly) + 4 tRNA(His) + 28 tRNA(Ile) + 14 tRNA(Leu) + 14 tRNA(Lys) + 6 tRNA(Met) + 9 tRNA(Phe) + 5 tRNA(Pro) + 18 tRNA(Ser) + 16 tRNA(Thr) + tRNA(Trp) + 6 tRNA(Tyr) + 22 tRNA(Val) + YBR256C_peptide  (cytoplasm)

18111. r_YBR263W_peptide_translation
   1966 H2O + 983 ATP + 983 GTP + 39 Ala-tRNA(Ala) + 20 Arg-tRNA(Arg) + 18 Asn-tRNA(Asn) + 21 Asp-tRNA(Asp) + 4 Cys-tRNA(Cys) + 19 Gln-tRNA(Gln) + 28 Glu-tRNA(Glu) + 43 Gly-tRNA(Gly) + 14 His-tRNA(His) + 29 Ile-tRNA(Ile) + 44 Leu-tRNA(Leu) + 35 Lys-tRNA(Lys) + 15 Met-tRNA(Met) + 18 Phe-tRNA(Phe) + 25 Pro-tRNA(Pro) + 43 Ser-tRNA(Ser) + 25 Thr-tRNA(Thr) + 3 Trp-tRNA(Trp) + 19 Tyr-tRNA(Tyr) + 29 Val-tRNA(Val) → 1966 H+ + 1966 phosphate + 983 ADP + 983 GDP + 39 tRNA(Ala) + 20 tRNA(Arg) + 18 tRNA(Asn) + 21 tRNA(Asp) + 4 tRNA(Cys) + 19 tRNA(Gln) + 28 tRNA(Glu) + 43 tRNA(Gly) + 14 tRNA(His) + 29 tRNA(Ile) + 44 tRNA(Leu) + 35 tRNA(Lys) + 15 tRNA(Met) + 18 tRNA(Phe) + 25 tRNA(Pro) + 43 tRNA(Ser) + 25 tRNA(Thr) + 3 tRNA(Trp) + 19 tRNA(Tyr) + 29 tRNA(Val) + YBR263W_peptide  (cytoplasm)

18112. r_YBR265W_peptide_translation
   1286 H2O + 643 ATP + 643 GTP + 25 Ala-tRNA(Ala) + 14 Arg-tRNA(Arg) + 12 Asn-tRNA(Asn) + 16 Asp-tRNA(Asp) + 10 Cys-tRNA(Cys) + 13 Gln-tRNA(Gln) + 22 Glu-tRNA(Glu) + 21 Gly-tRNA(Gly) + 6 His-tRNA(His) + 22 Ile-tRNA(Ile) + 36 Leu-tRNA(Leu) + 20 Lys-tRNA(Lys) + 7 Met-tRNA(Met) + 16 Phe-tRNA(Phe) + 12 Pro-tRNA(Pro) + 17 Ser-tRNA(Ser) + 18 Thr-tRNA(Thr) + 4 Trp-tRNA(Trp) + 12 Tyr-tRNA(Tyr) + 18 Val-tRNA(Val) → 1286 H+ + 1286 phosphate + 643 ADP + 643 GDP + 25 tRNA(Ala) + 14 tRNA(Arg) + 12 tRNA(Asn) + 16 tRNA(Asp) + 10 tRNA(Cys) + 13 tRNA(Gln) + 22 tRNA(Glu) + 21 tRNA(Gly) + 6 tRNA(His) + 22 tRNA(Ile) + 36 tRNA(Leu) + 20 tRNA(Lys) + 7 tRNA(Met) + 16 tRNA(Phe) + 12 tRNA(Pro) + 17 tRNA(Ser) + 18 tRNA(Thr) + 4 tRNA(Trp) + 12 tRNA(Tyr) + 18 tRNA(Val) + YBR265W_peptide  (cytoplasm)

18113. r_YBR281C_peptide_translation
   3518 H2O + 1759 ATP + 1759 GTP + 36 Ala-tRNA(Ala) + 25 Arg-tRNA(Arg) + 57 Asn-tRNA(Asn) + 47 Asp-tRNA(Asp) + 11 Cys-tRNA(Cys) + 41 Gln-tRNA(Gln) + 54 Glu-tRNA(Glu) + 57 Gly-tRNA(Gly) + 20 His-tRNA(His) + 73 Ile-tRNA(Ile) + 92 Leu-tRNA(Leu) + 51 Lys-tRNA(Lys) + 9 Met-tRNA(Met) + 35 Phe-tRNA(Phe) + 29 Pro-tRNA(Pro) + 93 Ser-tRNA(Ser) + 53 Thr-tRNA(Thr) + 16 Trp-tRNA(Trp) + 27 Tyr-tRNA(Tyr) + 53 Val-tRNA(Val) → 3518 H+ + 3518 phosphate + 1759 ADP + 1759 GDP + 36 tRNA(Ala) + 25 tRNA(Arg) + 57 tRNA(Asn) + 47 tRNA(Asp) + 11 tRNA(Cys) + 41 tRNA(Gln) + 54 tRNA(Glu) + 57 tRNA(Gly) + 20 tRNA(His) + 73 tRNA(Ile) + 92 tRNA(Leu) + 51 tRNA(Lys) + 9 tRNA(Met) + 35 tRNA(Phe) + 29 tRNA(Pro) + 93 tRNA(Ser) + 53 tRNA(Thr) + 16 tRNA(Trp) + 27 tRNA(Tyr) + 53 tRNA(Val) + YBR281C_peptide  (cytoplasm)

18114. r_YBR291C_peptide_translation
   1202 H2O + 601 ATP + 601 GTP + 27 Ala-tRNA(Ala) + 14 Arg-tRNA(Arg) + 8 Asn-tRNA(Asn) + 14 Asp-tRNA(Asp) + 4 Cys-tRNA(Cys) + 7 Gln-tRNA(Gln) + 9 Glu-tRNA(Glu) + 28 Gly-tRNA(Gly) + 2 His-tRNA(His) + 18 Ile-tRNA(Ile) + 30 Leu-tRNA(Leu) + 23 Lys-tRNA(Lys) + 8 Met-tRNA(Met) + 14 Phe-tRNA(Phe) + 11 Pro-tRNA(Pro) + 26 Ser-tRNA(Ser) + 25 Thr-tRNA(Thr) + Trp-tRNA(Trp) + 11 Tyr-tRNA(Tyr) + 20 Val-tRNA(Val) → 1202 H+ + 1202 phosphate + 601 ADP + 601 GDP + 27 tRNA(Ala) + 14 tRNA(Arg) + 8 tRNA(Asn) + 14 tRNA(Asp) + 4 tRNA(Cys) + 7 tRNA(Gln) + 9 tRNA(Glu) + 28 tRNA(Gly) + 2 tRNA(His) + 18 tRNA(Ile) + 30 tRNA(Leu) + 23 tRNA(Lys) + 8 tRNA(Met) + 14 tRNA(Phe) + 11 tRNA(Pro) + 26 tRNA(Ser) + 25 tRNA(Thr) + tRNA(Trp) + 11 tRNA(Tyr) + 20 tRNA(Val) + YBR291C_peptide  (cytoplasm)

18115. r_YBR293W_peptide_translation
   1902 H2O + 951 ATP + 951 GTP + 27 Ala-tRNA(Ala) + 16 Arg-tRNA(Arg) + 21 Asn-tRNA(Asn) + 9 Asp-tRNA(Asp) + 8 Cys-tRNA(Cys) + 13 Gln-tRNA(Gln) + 7 Glu-tRNA(Glu) + 39 Gly-tRNA(Gly) + 3 His-tRNA(His) + 49 Ile-tRNA(Ile) + 74 Leu-tRNA(Leu) + 20 Lys-tRNA(Lys) + 11 Met-tRNA(Met) + 33 Phe-tRNA(Phe) + 14 Pro-tRNA(Pro) + 58 Ser-tRNA(Ser) + 31 Thr-tRNA(Thr) + 6 Trp-tRNA(Trp) + 14 Tyr-tRNA(Tyr) + 22 Val-tRNA(Val) → 1902 H+ + 1902 phosphate + 951 ADP + 951 GDP + 27 tRNA(Ala) + 16 tRNA(Arg) + 21 tRNA(Asn) + 9 tRNA(Asp) + 8 tRNA(Cys) + 13 tRNA(Gln) + 7 tRNA(Glu) + 39 tRNA(Gly) + 3 tRNA(His) + 49 tRNA(Ile) + 74 tRNA(Leu) + 20 tRNA(Lys) + 11 tRNA(Met) + 33 tRNA(Phe) + 14 tRNA(Pro) + 58 tRNA(Ser) + 31 tRNA(Thr) + 6 tRNA(Trp) + 14 tRNA(Tyr) + 22 tRNA(Val) + YBR293W_peptide  (cytoplasm)

18116. r_YBR294W_peptide_translation
   3442 H2O + 1721 ATP + 1721 GTP + 58 Ala-tRNA(Ala) + 31 Arg-tRNA(Arg) + 41 Asn-tRNA(Asn) + 43 Asp-tRNA(Asp) + 14 Cys-tRNA(Cys) + 18 Gln-tRNA(Gln) + 43 Glu-tRNA(Glu) + 46 Gly-tRNA(Gly) + 15 His-tRNA(His) + 63 Ile-tRNA(Ile) + 75 Leu-tRNA(Leu) + 50 Lys-tRNA(Lys) + 12 Met-tRNA(Met) + 46 Phe-tRNA(Phe) + 39 Pro-tRNA(Pro) + 81 Ser-tRNA(Ser) + 57 Thr-tRNA(Thr) + 16 Trp-tRNA(Trp) + 38 Tyr-tRNA(Tyr) + 74 Val-tRNA(Val) → 3442 H+ + 3442 phosphate + 1721 ADP + 1721 GDP + 58 tRNA(Ala) + 31 tRNA(Arg) + 41 tRNA(Asn) + 43 tRNA(Asp) + 14 tRNA(Cys) + 18 tRNA(Gln) + 43 tRNA(Glu) + 46 tRNA(Gly) + 15 tRNA(His) + 63 tRNA(Ile) + 75 tRNA(Leu) + 50 tRNA(Lys) + 12 tRNA(Met) + 46 tRNA(Phe) + 39 tRNA(Pro) + 81 tRNA(Ser) + 57 tRNA(Thr) + 16 tRNA(Trp) + 38 tRNA(Tyr) + 74 tRNA(Val) + YBR294W_peptide  (cytoplasm)

18117. r_YBR295W_peptide_translation
   4870 H2O + 2435 ATP + 2435 GTP + 75 Ala-tRNA(Ala) + 55 Arg-tRNA(Arg) + 51 Asn-tRNA(Asn) + 54 Asp-tRNA(Asp) + 42 Cys-tRNA(Cys) + 31 Gln-tRNA(Gln) + 76 Glu-tRNA(Glu) + 88 Gly-tRNA(Gly) + 29 His-tRNA(His) + 95 Ile-tRNA(Ile) + 96 Leu-tRNA(Leu) + 77 Lys-tRNA(Lys) + 20 Met-tRNA(Met) + 39 Phe-tRNA(Phe) + 34 Pro-tRNA(Pro) + 136 Ser-tRNA(Ser) + 80 Thr-tRNA(Thr) + 6 Trp-tRNA(Trp) + 24 Tyr-tRNA(Tyr) + 109 Val-tRNA(Val) → 4870 H+ + 4870 phosphate + 2435 ADP + 2435 GDP + 75 tRNA(Ala) + 55 tRNA(Arg) + 51 tRNA(Asn) + 54 tRNA(Asp) + 42 tRNA(Cys) + 31 tRNA(Gln) + 76 tRNA(Glu) + 88 tRNA(Gly) + 29 tRNA(His) + 95 tRNA(Ile) + 96 tRNA(Leu) + 77 tRNA(Lys) + 20 tRNA(Met) + 39 tRNA(Phe) + 34 tRNA(Pro) + 136 tRNA(Ser) + 80 tRNA(Thr) + 6 tRNA(Trp) + 24 tRNA(Tyr) + 109 tRNA(Val) + YBR295W_peptide  (cytoplasm)

18118. r_YBR296C_peptide_translation
   2302 H2O + 1151 ATP + 1151 GTP + 55 Ala-tRNA(Ala) + 16 Arg-tRNA(Arg) + 26 Asn-tRNA(Asn) + 24 Asp-tRNA(Asp) + 5 Cys-tRNA(Cys) + 15 Gln-tRNA(Gln) + 20 Glu-tRNA(Glu) + 46 Gly-tRNA(Gly) + 7 His-tRNA(His) + 53 Ile-tRNA(Ile) + 53 Leu-tRNA(Leu) + 24 Lys-tRNA(Lys) + 16 Met-tRNA(Met) + 27 Phe-tRNA(Phe) + 18 Pro-tRNA(Pro) + 48 Ser-tRNA(Ser) + 38 Thr-tRNA(Thr) + 18 Trp-tRNA(Trp) + 19 Tyr-tRNA(Tyr) + 47 Val-tRNA(Val) → 2302 H+ + 2302 phosphate + 1151 ADP + 1151 GDP + 55 tRNA(Ala) + 16 tRNA(Arg) + 26 tRNA(Asn) + 24 tRNA(Asp) + 5 tRNA(Cys) + 15 tRNA(Gln) + 20 tRNA(Glu) + 46 tRNA(Gly) + 7 tRNA(His) + 53 tRNA(Ile) + 53 tRNA(Leu) + 24 tRNA(Lys) + 16 tRNA(Met) + 27 tRNA(Phe) + 18 tRNA(Pro) + 48 tRNA(Ser) + 38 tRNA(Thr) + 18 tRNA(Trp) + 19 tRNA(Tyr) + 47 tRNA(Val) + YBR296C_peptide  (cytoplasm)

18119. r_YBR298C_peptide_translation
   2462 H2O + 1231 ATP + 1231 GTP + 56 Ala-tRNA(Ala) + 21 Arg-tRNA(Arg) + 25 Asn-tRNA(Asn) + 26 Asp-tRNA(Asp) + 18 Cys-tRNA(Cys) + 18 Gln-tRNA(Gln) + 36 Glu-tRNA(Glu) + 49 Gly-tRNA(Gly) + 3 His-tRNA(His) + 40 Ile-tRNA(Ile) + 62 Leu-tRNA(Leu) + 36 Lys-tRNA(Lys) + 19 Met-tRNA(Met) + 34 Phe-tRNA(Phe) + 21 Pro-tRNA(Pro) + 44 Ser-tRNA(Ser) + 32 Thr-tRNA(Thr) + 16 Trp-tRNA(Trp) + 26 Tyr-tRNA(Tyr) + 33 Val-tRNA(Val) → 2462 H+ + 2462 phosphate + 1231 ADP + 1231 GDP + 56 tRNA(Ala) + 21 tRNA(Arg) + 25 tRNA(Asn) + 26 tRNA(Asp) + 18 tRNA(Cys) + 18 tRNA(Gln) + 36 tRNA(Glu) + 49 tRNA(Gly) + 3 tRNA(His) + 40 tRNA(Ile) + 62 tRNA(Leu) + 36 tRNA(Lys) + 19 tRNA(Met) + 34 tRNA(Phe) + 21 tRNA(Pro) + 44 tRNA(Ser) + 32 tRNA(Thr) + 16 tRNA(Trp) + 26 tRNA(Tyr) + 33 tRNA(Val) + YBR298C_peptide  (cytoplasm)

18120. r_YBR299W_peptide_translation
   2342 H2O + 1171 ATP + 1171 GTP + 25 Ala-tRNA(Ala) + 26 Arg-tRNA(Arg) + 29 Asn-tRNA(Asn) + 45 Asp-tRNA(Asp) + 5 Cys-tRNA(Cys) + 17 Gln-tRNA(Gln) + 43 Glu-tRNA(Glu) + 37 Gly-tRNA(Gly) + 14 His-tRNA(His) + 35 Ile-tRNA(Ile) + 38 Leu-tRNA(Leu) + 46 Lys-tRNA(Lys) + 9 Met-tRNA(Met) + 42 Phe-tRNA(Phe) + 28 Pro-tRNA(Pro) + 44 Ser-tRNA(Ser) + 33 Thr-tRNA(Thr) + 20 Trp-tRNA(Trp) + 26 Tyr-tRNA(Tyr) + 23 Val-tRNA(Val) → 2342 H+ + 2342 phosphate + 1171 ADP + 1171 GDP + 25 tRNA(Ala) + 26 tRNA(Arg) + 29 tRNA(Asn) + 45 tRNA(Asp) + 5 tRNA(Cys) + 17 tRNA(Gln) + 43 tRNA(Glu) + 37 tRNA(Gly) + 14 tRNA(His) + 35 tRNA(Ile) + 38 tRNA(Leu) + 46 tRNA(Lys) + 9 tRNA(Met) + 42 tRNA(Phe) + 28 tRNA(Pro) + 44 tRNA(Ser) + 33 tRNA(Thr) + 20 tRNA(Trp) + 26 tRNA(Tyr) + 23 tRNA(Val) + YBR299W_peptide  (cytoplasm)

18121. r_YCL004W_peptide_translation
   2090 H2O + 1045 ATP + 1045 GTP + 29 Ala-tRNA(Ala) + 26 Arg-tRNA(Arg) + 32 Asn-tRNA(Asn) + 22 Asp-tRNA(Asp) + 5 Cys-tRNA(Cys) + 24 Gln-tRNA(Gln) + 19 Glu-tRNA(Glu) + 24 Gly-tRNA(Gly) + 8 His-tRNA(His) + 33 Ile-tRNA(Ile) + 64 Leu-tRNA(Leu) + 42 Lys-tRNA(Lys) + 6 Met-tRNA(Met) + 26 Phe-tRNA(Phe) + 26 Pro-tRNA(Pro) + 49 Ser-tRNA(Ser) + 34 Thr-tRNA(Thr) + 7 Trp-tRNA(Trp) + 25 Tyr-tRNA(Tyr) + 21 Val-tRNA(Val) → 2090 H+ + 2090 phosphate + 1045 ADP + 1045 GDP + 29 tRNA(Ala) + 26 tRNA(Arg) + 32 tRNA(Asn) + 22 tRNA(Asp) + 5 tRNA(Cys) + 24 tRNA(Gln) + 19 tRNA(Glu) + 24 tRNA(Gly) + 8 tRNA(His) + 33 tRNA(Ile) + 64 tRNA(Leu) + 42 tRNA(Lys) + 6 tRNA(Met) + 26 tRNA(Phe) + 26 tRNA(Pro) + 49 tRNA(Ser) + 34 tRNA(Thr) + 7 tRNA(Trp) + 25 tRNA(Tyr) + 21 tRNA(Val) + YCL004W_peptide  (cytoplasm)

18122. r_YCL005W_A_peptide_translation
   298 H2O + 149 ATP + 149 GTP + 7 Ala-tRNA(Ala) + 4 Arg-tRNA(Arg) + 2 Asn-tRNA(Asn) + Asp-tRNA(Asp) + Cys-tRNA(Cys) + 2 Gln-tRNA(Gln) + 2 Glu-tRNA(Glu) + Gly-tRNA(Gly) + His-tRNA(His) + 4 Ile-tRNA(Ile) + 8 Leu-tRNA(Leu) + Lys-tRNA(Lys) + 7 Met-tRNA(Met) + 6 Phe-tRNA(Phe) + 4 Pro-tRNA(Pro) + 6 Ser-tRNA(Ser) + 4 Thr-tRNA(Thr) + 3 Trp-tRNA(Trp) + Tyr-tRNA(Tyr) + 9 Val-tRNA(Val) → 298 H+ + 298 phosphate + 149 ADP + 149 GDP + 7 tRNA(Ala) + 4 tRNA(Arg) + 2 tRNA(Asn) + tRNA(Asp) + tRNA(Cys) + 2 tRNA(Gln) + 2 tRNA(Glu) + tRNA(Gly) + tRNA(His) + 4 tRNA(Ile) + 8 tRNA(Leu) + tRNA(Lys) + 7 tRNA(Met) + 6 tRNA(Phe) + 4 tRNA(Pro) + 6 tRNA(Ser) + 4 tRNA(Thr) + 3 tRNA(Trp) + tRNA(Tyr) + 9 tRNA(Val) + YCL005W_A_peptide  (cytoplasm)

18123. r_YCL009C_peptide_translation
   1242 H2O + 621 ATP + 621 GTP + 25 Ala-tRNA(Ala) + 21 Arg-tRNA(Arg) + 13 Asn-tRNA(Asn) + 13 Asp-tRNA(Asp) + 6 Cys-tRNA(Cys) + 12 Gln-tRNA(Gln) + 23 Glu-tRNA(Glu) + 13 Gly-tRNA(Gly) + 10 His-tRNA(His) + 16 Ile-tRNA(Ile) + 34 Leu-tRNA(Leu) + 10 Lys-tRNA(Lys) + 8 Met-tRNA(Met) + 6 Phe-tRNA(Phe) + 17 Pro-tRNA(Pro) + 31 Ser-tRNA(Ser) + 20 Thr-tRNA(Thr) + Trp-tRNA(Trp) + 5 Tyr-tRNA(Tyr) + 26 Val-tRNA(Val) → 1242 H+ + 1242 phosphate + 621 ADP + 621 GDP + 25 tRNA(Ala) + 21 tRNA(Arg) + 13 tRNA(Asn) + 13 tRNA(Asp) + 6 tRNA(Cys) + 12 tRNA(Gln) + 23 tRNA(Glu) + 13 tRNA(Gly) + 10 tRNA(His) + 16 tRNA(Ile) + 34 tRNA(Leu) + 10 tRNA(Lys) + 8 tRNA(Met) + 6 tRNA(Phe) + 17 tRNA(Pro) + 31 tRNA(Ser) + 20 tRNA(Thr) + tRNA(Trp) + 5 tRNA(Tyr) + 26 tRNA(Val) + YCL009C_peptide  (cytoplasm)